Model Exported from COBRA Toolbox (emilpaulitz/PCM): MetaCyc:pyrimidine ribonucleosides salvage I
Organism: an organism or community that the file does not name
5 reactions and 2 genes.

1. ATP:cytidine 5'-phosphotransferase, EC 2.7.1.213, 2.7.1.48
   Adenosine 5-triphosphate + Cytidine + 0.0537798 prot_Q9LK34 => Adenosine 5-diphosphate + H+, proton + Cytidine 5-monophosphate  (chloroplast)
   Genes: At3g27190
   Rhea 24674, 24675; KEGG R00513; MetaNetX MNXR190860
   Note: Imported from aragem model, gpr from Uniprot

2. cytidine aminohydrolase, EC 3.5.4.5
   H2O, water + H+, proton + Cytidine + 0.446751 prot_standard => Uridine + Ammonia  (chloroplast)
   Rhea 16069, 16070; KEGG R01878; MetaNetX MNXR190856
   Note: Evidence and GPR from Uniprot or BRENDA

3. ATP:uridine 5'-phosphotransferase, EC 2.7.1.213, 2.7.1.48
   Adenosine 5-triphosphate + Uridine + 0.0537798 prot_Q9LK34 => Adenosine 5-diphosphate + H+, proton + Uridine 5-phosphate  (chloroplast)
   Genes: At3g27190
   Rhea 16825, 16826; KEGG R00964; MetaNetX MNXR188986
   Note: Imported from aragem model, gpr from Uniprot

4. ATP:uridine 5'-phosphotransferase, EC 2.7.1.213, 2.7.1.48
   Adenosine 5-triphosphate + Uridine + 0.053998 prot_Q9FKS0 => Adenosine 5-diphosphate + H+, proton + Uridine 5-phosphate  (chloroplast)
   Genes: At5g40870
   Rhea 16825, 16826; KEGG R00964; MetaNetX MNXR188986
   Note: Imported from aragem model, gpr from Uniprot

5. ATP:cytidine 5'-phosphotransferase, EC 2.7.1.213, 2.7.1.48
   Adenosine 5-triphosphate + Cytidine + 0.053998 prot_Q9FKS0 => Adenosine 5-diphosphate + H+, proton + Cytidine 5-monophosphate  (chloroplast)
   Genes: At5g40870
   Rhea 24674, 24675; KEGG R00513; MetaNetX MNXR190860
   Note: Imported from aragem model, gpr from Uniprot